Glutamine, Glutamate, Aspartate and Asparagine Biosynthesis in Salmonella enterica subsp. enterica serovar Typhimurium str. LT2
Subsystem of Salmonella_typhimurium_LT2_SEED_model (yw595/SEED), a genome-scale metabolic model of Salmonella enterica subsp. enterica serovar Typhimurium str. LT2. It holds 10 reactions and 15 genes.

reaction | equation | compartment | EC | gene rule | PMID
rxn00189: L-Glutamine amidohydrolase | H2O + L-Glutamine → NH3 + L-Glutamate | cytosol | 3.5.1.38 | peg.1475 | -
rxn00187: L-Glutamate:ammonia ligase (ADP-forming) | ATP + NH3 + L-Glutamate → ADP + Phosphate + L-Glutamine + H+ | cytosol | 6.3.1.2 | peg.3860 | -
rxn00416: L-aspartate:L-glutamine amido-ligase (AMP-forming) | H2O + ATP + L-Aspartate + L-Glutamine → PPi + AMP + L-Glutamate + L-Asparagine | cytosol | 6.3.5.4 | peg.653 | -
rxn00193: L-Glutamate racemase | L-Glutamate ⇌ D-Glutamate | cytosol | 5.1.1.3 | peg.3983 | -
rxn00182: L-Glutamate:NAD+ oxidoreductase (deaminating) | H2O + NAD + L-Glutamate ⇌ NADH + NH3 + 2-Oxoglutarate + H+ | cytosol | 1.4.1.2 | peg.1736 | -
rxn00260: L-Aspartate:2-oxoglutarate aminotransferase | 2-Oxoglutarate + L-Aspartate ⇌ L-Glutamate + Oxaloacetate | cytosol | 2.6.1.1 | (peg.1506) or (peg.963) | -
rxn00085: L-Glutamate:NADP+ oxidoreductase (transaminating) | NADP + 2 L-Glutamate ⇌ NADPH + 2-Oxoglutarate + L-Glutamine + H+ | cytosol | 1.4.1.13 | (peg.2395) or (peg.3216 and peg.3217) | -
rxn00342: L-Asparagine amidohydrolase | H2O + L-Asparagine → NH3 + L-Aspartate | cytosol | 3.5.1.38 | (peg.1252) or (peg.2998) or (peg.3475) | -
rxn00347: L-Aspartate ammonia-lyase | L-Aspartate ⇌ NH3 + Fumarate | cytosol | 4.3.1.1 | peg.4163 | -
rxn00340: L-Aspartate:ammonia ligase (AMP-forming) | ATP + NH3 + L-Aspartate → PPi + AMP + L-Asparagine | cytosol | 6.3.1.1, 6.3.5.4 | peg.3750 | -

Genes: peg.1475, peg.3860, peg.3983, peg.1736, peg.4163, peg.1506, peg.963, peg.653, peg.1252, peg.2998, peg.3475, peg.2395, peg.3216, peg.3217, peg.3750